Pathway: Steroid degradation - Mycobacterium canettii CIPT 140070010
KEGG pathway mcx00984
Organism: Mycobacterium canettii CIPT 140070010 (Prokaryotes > Bacteria > Actinomycetota > Mycobacterium)
Derived from the reference map by orthology, which does not show that the pathway is active here.
Class: Metabolism > Xenobiotics biodegradation and metabolism

Reactions:
* Cholesterol => Cholest-4-en-3-one. Cholesterol + Oxygen <=> Cholest-4-en-3-one + Hydrogen peroxide (R01459, EC 1.1.3.6). Catalysed by cholesterol oxidase: choD (BN42_50067).
* Cholest-4-en-3-one => Delta4-Dafachronic acid. Cholest-4-en-3-one + 6 Reduced ferredoxin + 6 H+ + 3 Oxygen <=> Delta4-Dafachronic acid + 6 Oxidized ferredoxin + 4 H2O (R11357, EC 1.14.15.29). Catalysed by cholest-4-en-3-one 26-monooxygenase: cyp (BN42_90040).
* Androstenedione => Androsta-1,4-diene-3,17-dione. Androstenedione + Acceptor <=> Androsta-1,4-diene-3,17-dione + Reduced acceptor (R09884, EC 1.3.99.4). Catalysed by 3-oxosteroid 1-dehydrogenase: kstD (BN42_90032).
* Androsta-1,4-diene-3,17-dione => 9alpha-Hydroxyandrosta-1,4-diene-3,17-dione. Androsta-1,4-diene-3,17-dione + 2 Reduced ferredoxin + 2 H+ + Oxygen <=> 9alpha-Hydroxyandrosta-1,4-diene-3,17-dione + 2 Oxidized ferredoxin + H2O (R09860, EC 1.14.15.30). Catalysed by 3-ketosteroid 9alpha-monooxygenase subunit A: BN42_90018; 3-ketosteroid 9alpha-monooxygenase subunit B: hmp (BN42_90069).
* 3-Hydroxy-9,10-secoandrosta-1,3,5(10)-triene-9,17-dione => 3,4-Dihydroxy-9,10-secoandrosta-1,3,5(10)-triene-9,17-dione. 3-Hydroxy-9,10-secoandrosta-1,3,5(10)-triene-9,17-dione + Reduced FMN + Oxygen <=> 3,4-Dihydroxy-9,10-secoandrosta-1,3,5(10)-triene-9,17-dione + FMN + H2O (R09819, EC 1.14.14.12). Catalysed by 3-hydroxy-9,10-secoandrosta-1,3,5(10)-triene-9,17-dione monooxygenase: hsaA (BN42_90068); 3-hydroxy-9,10-secoandrosta-1,3,5(10)-triene-9,17-dione monooxygenase reductase component: BN42_90065.
* 3,4-Dihydroxy-9,10-secoandrosta-1,3,5(10)-triene-9,17-dione => 3-Hydroxy-5,9,17-trioxo-4,5:9,10-disecoandrosta-1(10),2-dien-4-oate. 3,4-Dihydroxy-9,10-secoandrosta-1,3,5(10)-triene-9,17-dione + Oxygen <=> 3-Hydroxy-5,9,17-trioxo-4,5:9,10-disecoandrosta-1(10),2-dien-4-oate (R04597, EC 1.13.11.25). Catalysed by 3,4-dihydroxy-9,10-secoandrosta-1,3,5(10)-triene-9,17-dione 4,5-dioxygenase: hsaC (BN42_90066).
* 3-Hydroxy-5,9,17-trioxo-4,5:9,10-disecoandrosta-1(10),2-dien-4-oate => 3-[(3aS,4S,7aS)-7a-Methyl-1,5-dioxo-octahydro-1H-inden-4-yl]propanoate. 3-Hydroxy-5,9,17-trioxo-4,5:9,10-disecoandrosta-1(10),2-dien-4-oate + H2O <=> 3-[(3aS,4S,7aS)-7a-Methyl-1,5-dioxo-octahydro-1H-inden-4-yl]propanoate + (2Z,4Z)-2-Hydroxyhexa-2,4-dienoate (R09883, EC 3.7.1.17). Catalysed by 4,5:9,10-diseco-3-hydroxy-5,9,17-trioxoandrosta-1(10),2-diene-4-oate hydrolase: bphD (BN42_90067).
* 3-[(3aS,4S,7aS)-7a-Methyl-1,5-dioxo-octahydro-1H-inden-4-yl]propanoate => 3-[(3aS,4S,7aS)-7a-Methyl-1,5-dioxo-octahydro-1H-inden-4-yl]propanoyl-CoA. ATP + 3-[(3aS,4S,7aS)-7a-Methyl-1,5-dioxo-octahydro-1H-inden-4-yl]propanoate + CoA <=> AMP + Diphosphate + 3-[(3aS,4S,7aS)-7a-Methyl-1,5-dioxo-octahydro-1H-inden-4-yl]propanoyl-CoA (R10769, EC 6.2.1.41). Catalysed by HIP---CoA ligase: fadD (BN42_90058).
* Cholest-4-en-3-one => (25R)-3-Oxocholest-4-en-26-oate. Cholest-4-en-3-one + 6 Reduced [2Fe-2S] ferredoxin + 3 Oxygen <=> (25R)-3-Oxocholest-4-en-26-oate + 6 Oxidized [2Fe-2S] ferredoxin + 4 H2O (R11361, EC 1.14.15.28). Catalysed by cholest-4-en-3-one 26-monooxygenase: cyp (BN42_90009).
* Cholesterol => Cholest-4-en-3-one. Cholesterol + NAD+ <=> Cholest-4-en-3-one + NADH + H+ (R09920, EC 1.1.1.145, 5.3.3.1). Catalysed by 3beta-hydroxy-Delta5-steroid dehydrogenase / steroid Delta-isomerase: BN42_20954.
* 5-Androstene-3,17-dione <=> Androstenedione (R09955, EC 5.3.3.1). Catalysed by steroid Delta-isomerase: BN42_20518.
